TRUNC_070 (petemeng/metagenomics-best-practices): partial TCA cycle (obligate autotrophs)
Organism: an organism or community that the file does not name
16 reactions and 4 genes.

1. Isocitrate:NADP+ oxidoreductase (decarboxylating), EC 1.1.1.42
   NADP + Isocitrate -> CO2 + NADPH + 2-Oxoglutarate  (cytosol)
   Genes: TRUNC_070__k141_38121_10
   KEGG R00267; MetaNetX MNXR100781

2. phosphate:oxaloacetate carboxy-lyase (adding phosphate;phosphoenolpyruvate-forming), EC 4.1.1.31
   CO2 + H2O + Phosphoenolpyruvate -> H+ + Phosphate + Oxaloacetate  (cytosol)
   Genes: TRUNC_070__k141_21507_121
   KEGG R00345; MetaNetX MNXR103096

3. (S)-malate hydro-lyase (fumarate-forming), EC 4.2.1.2
   L-Malate <-> H2O + Fumarate  (cytosol)
   Genes: TRUNC_070__k141_22112_12
   KEGG R01082; MetaNetX MNXR99705

4. fumarate reductase, EC 1.3.5.1
   Fumarate + Menaquinol 8 -> Succinate + Menaquinone 8  (cytosol)
   Genes: TRUNC_070__k141_16170_11

5. fumarate reductase complex (i.e. FRD, involved in anaerobic respiration, repressed in aerobic respiration), EC 1.3.5.1
   Succinate + Ubiquinone-8 -> Fumarate + Ubiquinol-8  (cytosol)
   Genes: TRUNC_070__k141_16170_11

6. fumarate reductase, EC 1.3.5.1
   Fumarate + 2-Demethylmenaquinol 8 -> Succinate + 2-Demethylmenaquinone 8  (cytosol)
   Genes: TRUNC_070__k141_16170_11

7. Succinic dehydrogenase, EC 1.3.5.1
   Succinate + Ubiquinone-6 -> Fumarate + Ubiquinol-6  (cytosol)
   Genes: TRUNC_070__k141_16170_11

8. fumarate reductase, EC 1.3.5.1
   Fumarate + Menaquinol6 -> Succinate + Menaquinone6  (cytosol)
   Genes: TRUNC_070__k141_16170_11

9. succinate dehydrogenase (menaquinol 7:0 proton), EC 1.3.5.1
   Fumarate [cytosol] + mql7 [extracellular space] <-> Succinate [cytosol] + Menaquinone 7 [extracellular space]
   Genes: TRUNC_070__k141_16170_11

10. succinate dehydrogenase (methylmenaquinol 7: 0proton), EC 1.3.5.1
   Fumarate [cytosol] + methymenaquinol 7 [extracellular space] -> Succinate [cytosol] + methylmenaquinone 7 [extracellular space]
   Genes: TRUNC_070__k141_16170_11

11. Isocitrate:NADP+ oxidoreductase (decarboxylating), EC 1.1.1.42
   NADP + Isocitrate <-> H+ + NADPH + Oxalosuccinate  (cytosol)
   Genes: TRUNC_070__k141_38121_10
   KEGG R01899; MetaNetX MNXR105340

12. oxalosuccinate carboxy-lyase (2-oxoglutarate-forming), EC 1.1.1.42
   H+ + Oxalosuccinate -> CO2 + 2-Oxoglutarate  (cytosol)
   Genes: TRUNC_070__k141_38121_10
   KEGG R00268; MetaNetX MNXR105305

13. Isocitrate:NADP+ oxidoreductase, EC 1.1.1.42
   NADP + D-threo-Isocitric acid <-> H+ + NADPH + Oxalosuccinate  (cytosol)
   Genes: TRUNC_070__k141_38121_10

14. Isocitrate:NADP+ oxidoreductase, EC 1.1.1.42
   NADP + D-erythro-Isocitric acid <-> H+ + NADPH + Oxalosuccinate  (cytosol)
   Genes: TRUNC_070__k141_38121_10

15. Isocitrate:NADP+ oxidoreductase (decarboxylating), EC 1.1.1.42
   NADP + D-threo-Isocitric acid -> CO2 + NADPH + 2-Oxoglutarate  (cytosol)
   Genes: TRUNC_070__k141_38121_10

16. Isocitrate:NADP+ oxidoreductase (decarboxylating), EC 1.1.1.42
   NADP + D-erythro-Isocitric acid -> CO2 + NADPH + 2-Oxoglutarate  (cytosol)
   Genes: TRUNC_070__k141_38121_10